One subsystem of AGORA2 Streptococcus mutans TCI 191, a genome-scale metabolic model of Streptococcus mutans TCI 191, version 2.01: 18 reactions and 3 genes.

1. Hydrolysis of L-alanyl-L-aspartate, EC 3.4.11.23
   L-alanyl-L-aspartate + Water <=> L-alanine + L-aspartate  (cytosol)
   Genes: (WP_002262966.1 or K9I_RS0106700) or K9I_RS0108005

2. Hydrolysis of L-alanyl-L-glutamine, EC 3.4.11.23
   L-alanyl-L-glutamine + Water <=> L-alanine + L-glutamine  (cytosol)
   Genes: (K9I_RS0106700 or WP_002262966.1) or K9I_RS0108005

3. Hydrolysis of L-alanyl-L-glutamate, EC 3.4.11.23
   L-alanyl-L-glutamate + Water <=> L-alanine + L-glutamate  (cytosol)
   Genes: (WP_002262966.1 or K9I_RS0106700) or K9I_RS0108005

4. Hydrolysis of L-alanylglycine, EC 3.4.11.23
   L-alanylglycine + Water <=> L-alanine + Glycine  (cytosol)
   Genes: (WP_002262966.1 or K9I_RS0106700) or K9I_RS0108005

5. Hydrolysis of L-alanyl-L-histidine, EC 3.4.11.23
   L-alanyl-L-histidine + Water <=> L-alanine + L-histidine  (cytosol)
   Genes: (WP_002262966.1 or K9I_RS0106700) or K9I_RS0108005

6. Hydrolysis of L-alanyl-L-leucine, EC 3.4.11.23
   L-alanyl-L-leucine + Water <=> L-alanine + L-leucine  (cytosol)
   Genes: (WP_002262966.1 or K9I_RS0106700) or K9I_RS0108005

7. Hydrolysis of L-alanyl-L-threonine, EC 3.4.11.23
   L-alanyl-L-threonine + Water <=> L-alanine + L-threonine  (cytosol)
   Genes: (K9I_RS0106700 or WP_002262966.1) or K9I_RS0108005

8. Hydrolysis of L-methionyl-L-alanine, EC 3.4.11.23
   Water + L-methionyl-L-alanine <=> L-alanine + L-methionine  (cytosol)
   Genes: (WP_002262966.1 or K9I_RS0106700) or K9I_RS0108005

9. Hydrolysis of Glycyl-L-methionine, EC 3.4.11.23
   Glycyl-L-methionine + Water <=> Glycine + L-methionine  (cytosol)
   Genes: (K9I_RS0106700 or WP_002262966.1) or K9I_RS0108005

10. Hydrolysis of Glycyl-L-asparagine, EC 3.4.11.23
   Glycyl-L-asparagine + Water <=> L-asparagine + Glycine  (cytosol)
   Genes: (WP_002262966.1 or K9I_RS0106700) or K9I_RS0108005

11. Hydrolysis of Glycyl-L-aspartate, EC 3.4.11.23
   Glycyl-L-aspartate + Water <=> L-aspartate + Glycine  (cytosol)
   Genes: (K9I_RS0106700 or WP_002262966.1) or K9I_RS0108005

12. Hydrolysis of Glycyl-L-glutamine, EC 3.4.11.23
   Glycyl-L-glutamine + Water <=> L-glutamine + Glycine  (cytosol)
   Genes: (K9I_RS0106700 or WP_002262966.1) or K9I_RS0108005

13. Hydrolysis of Glycyl-L-glutamate, EC 3.4.11.23
   Glycyl-L-glutamate + Water <=> L-glutamate + Glycine  (cytosol)
   Genes: (WP_002262966.1 or K9I_RS0106700) or K9I_RS0108005

14. Hydrolysis of Glycylleucine, EC 3.4.11.2
   Glycylleucine + Water <=> Glycine + L-leucine  (cytosol)
   Genes: (K9I_RS0106700 or WP_002262966.1) or K9I_RS0108005

15. Hydrolysis of Glycylphenylalanine, EC 3.4.11.2
   Glycylphenylalanine + Water <=> Glycine + L-phenylalanine  (cytosol)
   Genes: (WP_002262966.1 or K9I_RS0106700) or K9I_RS0108005

16. Hydrolysis of Prolylglycine, EC 3.4.13.18
   Glycylproline + Water <=> Glycine + L-proline  (cytosol)
   Genes: (K9I_RS0106700 or WP_002262966.1) or K9I_RS0108005

17. Hydrolysis of Glycyl-L-tyrosine, EC 3.4.11.23
   Glycyl-L-tyrosine + Water <=> Glycine + L-tyrosine  (cytosol)
   Genes: (WP_002262966.1 or K9I_RS0106700) or K9I_RS0108005

18. Gly-Cys aminopeptidase
   Gly-Cys + Water => L-cysteine + Glycine  (cytosol)
   Genes: (K9I_RS0106700 or WP_002262966.1) or K9I_RS0108005

Subsystem: Peptide metabolism